119602.564 (emmamglass/PATHGENN): Histidine metabolism
Organism: Streptococcus dysgalactiae subsp. equisimilis
6 reactions and 7 genes.
The model file names no subsystems; reactions are grouped by the subsystem or pathway that their identifiers have in BiGG, VMH, KEGG or MetaCyc, so a group may be only a fragment of its pathway.
Gene identifiers with a prefix, such as spb:M28_Spy1761, appear to be sequence matches in KEGG and can belong to other species.

reaction | equation | compartment | EC | gene rule | PMID
L-Histidine Ammonia-Lyase (Urocanate-Forming) | L-Histidine → Urocanate + NH3 | cytosol | 4.3.1.3 | spb:M28_Spy1761 | -
4,5-Dihydro-4-oxo-5-imidazolepropanoate hydro-lyase | 4-Imidazolone-5-propanoate ⇌ H2O + Urocanate | cytosol | 4.2.1.49 | sda:GGS_1888 | -
4-imidazolone-5-propanoate amidohydrolase | H2O + 4-Imidazolone-5-propanoate → N-Formimino-L-glutamate | cytosol | 3.5.2.7 | sdq:SDSE167_2153 | -
5-Formiminotetrahydrofolate:L-glutamate N-formiminotransferase | 5-Formiminotetrahydrofolate + L-Glutamate ⇌ Tetrahydrofolate + N-Formimino-L-glutamate | cytosol | 2.1.2.5 | acf:AciM339_1462 or sds:SDEG_2057 | -
GLUTAMIDOTRANS-RXN | phosphoribulosylformimino-AICAR-phosphate + L-Glutamine → D-erythro-imidazol-glycerol-phosphate + L-Glutamate + H+ + AICAR | cytosol | 2.4.2.-, 4.1.3.-, 4.3.2.10 | rsy:RSUY_05230 | -
N-Formimino-L-glutamate formiminohydrolase | Formamide + L-Glutamate → N-Formimino-L-glutamate + H2O | cytosol | 3.5.3.8 | spg:SpyM3_1780 | -